Phenylalanine metabolism in Escherichia hermannii NBRC 105704
Subsystem of AGORA 1.03 Escherichia hermannii NBRC 105704, a genome-scale metabolic model of Escherichia hermannii NBRC 105704. It holds 12 reactions and 20 genes.

1. 3-deoxy-D-arabino-heptulosonate 7-phosphate synthetase (DDPA), EC 2.5.1.54
   D-Erythrose 4-phosphate + H2O + Phosphoenolpyruvate -> 2-Dehydro-3-deoxy-D-arabino-heptonate 7-phosphate + phosphate  (cytosol)
   Genes: (g.24323.CDS.3985 or g.24323.CDS.119 or g.24323.CDS.3591) and unknown genes

2. 3-dehydroquinate synthase (DHQS), EC 4.2.3.4
   2-Dehydro-3-deoxy-D-arabino-heptonate 7-phosphate -> 3-Dehydroquinate + phosphate  (cytosol)
   Genes: g.24323.CDS.2158

3. 3-dehydroquinate dehydratase, irreversible (DHQTi), EC 4.2.1.10
   3-Dehydroquinate -> 3-Dehydroshikimate + H2O  (cytosol)
   Genes: g.24323.CDS.3973

4. shikimate dehydrogenase (SHK3Dr), EC 1.1.1.25, 1.1.1.282
   3-Dehydroshikimate + H+ + NADPH <-> NADP+ + Shikimate  (cytosol)
   Genes: g.24323.CDS.4084

5. shikimate kinase (SHKK), EC 2.7.1.71
   ATP + Shikimate -> ADP + H+ + Shikimate 5-phosphate  (cytosol)
   Genes: 1115512.3.peg.2502 or 1115512.3.peg.2966

6. 3-phosphoshikimate 1-carboxyvinyltransferase (PSCVT), EC 2.5.1.19
   Phosphoenolpyruvate + Shikimate 5-phosphate <-> 5-O-(1-Carboxyvinyl)-3-phosphoshikimate + phosphate  (cytosol)
   Genes: 1115512.3.peg.456

7. chorismate synthase (CHORS), EC 4.2.3.5
   5-O-(1-Carboxyvinyl)-3-phosphoshikimate -> chorismate + phosphate  (cytosol)
   Genes: 1115512.3.peg.766

8. chorismate mutase (CHORM), EC 5.4.99.5
   chorismate -> Prephenate  (cytosol)
   Genes: 1115512.3.peg.3511 or 1115512.3.peg.3512

9. L-arogenate:2-oxoglutarate aminotransferase (LARGNAT)
   L-Arogenate + Oxaloacetate <-> L-aspartate(1-) + Prephenate  (cytosol)
   Genes: 1115512.3.peg.1581 or 1115512.3.peg.2174 or 1115512.3.peg.2987 or 1115512.3.peg.3574 or 1115512.3.peg.3593 or 1115512.3.peg.3862 or 1115512.3.peg.436

10. prephenate dehydratase (PPNDH), EC 4.2.1.51, 4.2.1.91
   H+ + Prephenate -> CO2 + H2O + keto-phenylpyruvate  (cytosol)
   Genes: 1115512.3.peg.3512

11. Phenylalanine Transaminase (PHETA1), EC 2.6.1.1, 2.6.1.5, 2.6.1.57
   2-Oxoglutarate + L-phenylalanine <-> L-glutamate(1-) + keto-phenylpyruvate  (cytosol)
   Genes: 1115512.3.peg.1581

12. L-Phenylalanine Carboxy-Lyase (PHYCBOXL), EC 4.1.1.28, 4.1.1.53
   H+ + L-phenylalanine -> CO2 + 2-phenylethanaminium  (cytosol)
   Genes: g.24323.CDS.2880

Genes: 1115512.3.peg.3511, 1115512.3.peg.3512, 1115512.3.peg.766, g.24323.CDS.3985, g.24323.CDS.119, g.24323.CDS.3591, g.24323.CDS.2158, g.24323.CDS.3973, 1115512.3.peg.1581, 1115512.3.peg.2174, 1115512.3.peg.2987, 1115512.3.peg.3574, 1115512.3.peg.3593, 1115512.3.peg.3862, 1115512.3.peg.436, g.24323.CDS.2880, 1115512.3.peg.456, g.24323.CDS.4084, 1115512.3.peg.2502, 1115512.3.peg.2966